Carbohydrate Metabolism in an organism or community that the file does not name
Subsystem of SRR9205905.asm1 (Gibbons-Lab/2021_microbiome_course_data), a genome-scale metabolic model of an organism or community that the file does not name. It holds 6 reactions and 3 genes.
The model file names no subsystems; reactions are grouped by the subsystem or pathway that their identifiers have in BiGG, VMH, KEGG or MetaCyc, so a group may be only a fragment of its pathway.

1. Acetate CoA ligase AMP-forming (ACOAM)
   Acetate + ATP => Acetyl adenylate + Diphosphate  (cytosol)
   Genes: k141_21_152

2. Acetyl adenylate CoA ligase AMP-forming (AACLAM)
   Acetyl adenylate + CoA <=> Acetyl-CoA + AMP  (cytosol)
   Genes: k141_21_152

3. Alpha-D-Glucose 1-epimerase (GLCE)
   D-Glucose <=> Beta-D-Glucose  (cytosol)

4. ATP D-glucose 6-phosphotransferase (GLCBPP)
   ATP + Beta-D-Glucose => ADP + Beta D glucose 6 phosphate + H+  (cytosol)
   Genes: k141_21_182

5. Aldose 1-epimerase (GalMr), EC 5.1.3.3
   Alpha D-glucose <=> D-Glucose  (cytosol)
   Genes: k141_8_51

6. Hexokinase (D-glucose:ATP) (HEX1_1)
   ATP + D-Glucose => ADP + D-Glucose 6-phosphate + H+  (cytosol)
   Genes: k141_21_182

Genes: k141_21_152, k141_21_182, k141_8_51